Path2Models BMID000000140409: Tryptophan metabolism
Organism: Shewanella oneidensis (strain MR-1)
16 reactions and 11 genes.
The model assigns no subsystems; reactions are grouped by the KEGG pathway of their KEGG reaction, so a group may be only a fragment of its pathway. Arrows are two-way because the pipeline did not curate directions.

1. (S)-3-Hydroxybutanoyl-CoA hydro-lyase (MNXR1863_i), EC 4.2.1.-, 4.2.1.116, 4.2.1.17, 4.2.1.55
   H2O + crotonoyl-CoA(4-) <=> (S)-3-hydroxybutanoyl-CoA(4-)  (intracellular)
   Genes: SO_0021 or SO_3088

2. (S)-3-Hydroxybutanoyl-CoA:NAD+ oxidoreductase (MNXR2899_i), EC 1.1.1.157, 1.1.1.211, 1.1.1.35
   H(+) + NADH(2-) + acetoacetyl-CoA(4-) <=> (S)-3-hydroxybutanoyl-CoA(4-) + NAD(+)  (intracellular)
   Genes: SO_0021 or SO_3088

3. 2-oxoadipate dehydrogenase complex (MNXR103_i), EC 1.2.1.52, 1.2.4.2, 1.8.1.4, 2.3.1.61
   CoA + 2-oxoadipate(2-) + NAD(+) <=> NADH(2-) + CO(2) + glutaryl-CoA(5-)  (intracellular)
   Genes: SO_1930

4. L-tryptophan:oxygen 2-oxidoreductase (decarboxylating) (MNXR7538_i), EC 1.13.12.3
   dioxygen + L-tryptophan zwitterion <=> CO(2) + H2O + indole-3-acetamide  (intracellular)

5. Indole-3-acetamide amidohydrolase (MNXR55042_i), EC 3.5.1.4
   H2O + indole-3-acetamide <=> NH4(+) + indole-3-acetate  (intracellular)
   Genes: SO_0888 or MetaCyc_GK2N_5444_MONOMER

6. Indole-3-acetaldehyde:NAD+ oxidoreductase (MNXR654_i), EC 1.2.1.3
   H2O + indole-3-acetaldehyde + NAD(+) <=> 2 H(+) + NADH(2-) + indole-3-acetate  (intracellular)
   Genes: SO_4480

7. 5-Hydroxyindoleacetaldehyde:NAD+ oxidoreductase (MNXR275_i), EC 1.2.1.3
   2 H(+) + NADH(2-) + (5-hydroxyindol-3-yl)acetate <=> (5-hydroxyindol-3-yl)acetaldehyde + H2O + NAD(+)  (intracellular)
   Genes: SO_4480

8. 5-hydroxyindoleacetaldehyde:oxygen oxidoreductase (MNXR274_i), EC 1.2.3.1
   H(+) + (5-hydroxyindol-3-yl)acetate + hydrogen peroxide <=> (5-hydroxyindol-3-yl)acetaldehyde + H2O + dioxygen  (intracellular)
   Genes: SO_4480

9. R02670 (MNXR46091_i), EC 1.11.1.21, 1.11.1.6
   2 H(+) + 2 hydrogen peroxide + 2 superoxide + Cinnavalininate <=> 2 3-hydroxyanthranilate + 4 dioxygen  (intracellular)
   Genes: SO_1070 or SO_0725 or SO_4405

10. 3-Hydroxy-L-kynurenine hydrolase (MNXR2978_i), EC 3.7.1.3
   H2O + 3-hydroxy-L-kynurenine zwitterion <=> H(+) + L-alanine zwitterion + 3-hydroxyanthranilate  (intracellular)
   Genes: MetaCyc_GK2N_8719_MONOMER

11. 3-Hydroxyanthranilate:oxygen 3,4-oxidoreductase (decyclizing) (MNXR153_i), EC 1.13.11.6
   H(+) + cis,cis-2-amino-3-(3-oxoprop-1-enyl)but-2-enedioate <=> 3-hydroxyanthranilate + dioxygen  (intracellular)

12. L-Kynurenine,NADPH:oxygen oxidoreductase (3-hydroxylating) (MNXR3185_i), EC 1.14.13.9
   H2O + NADP(+) + 3-hydroxy-L-kynurenine zwitterion <=> H(+) + L-kynurenine zwitterion + dioxygen + NADPH  (intracellular)

13. L-Kynurenine hydrolase (MNXR3184_i), EC 3.7.1.3
   H2O + L-kynurenine zwitterion <=> H(+) + anthranilate + L-alanine zwitterion  (intracellular)
   Genes: MetaCyc_GK2N_8719_MONOMER

14. Indole-3-acetamide hydro-lyase (MNXR15529_i), EC 4.2.1.84
   indole-3-acetamide <=> indole-3-acetonitrile + H2O  (intracellular)

15. Acetyl-CoA:acetyl-CoA C-acetyltransferase (MNXR341_i), EC 2.3.1.16, 2.3.1.9
   CoA + acetoacetyl-CoA(4-) <=> 2 acetyl-CoA(4-)  (intracellular)
   Genes: SO_1677

16. R04293 (MNXR4558_i)
   H2O + quinolinate(2-) <=> cis,cis-2-amino-3-(3-oxoprop-1-enyl)but-2-enedioate  (intracellular)